One subsystem of GCA_006742065.1 (dienerlab/2026_strain_course), a genome-scale metabolic model of an organism or community that the file does not name: 6 reactions and 4 genes.

1. S-(5-deoxy-D-ribos-5-yl)-L-homocysteine homocysteine-lyase, EC 4.4.1.21
   H2O + S-Ribosylhomocysteine ⇌ Homocysteine + D-Ribose  (cytosol)
   Genes: AP019717_1_281

2. 5-Methyltetrahydropteroyltri-L-glutamate:L-homocysteine S-methyltransferase, EC 2.1.1.14
   Homocysteine + 5-Methyltetrahydropteroyltri-L-glutamate → L-Methionine + Tetrahydropteroyltri-L-glutamate  (cytosol)
   Genes: AP019717_1_288

3. ATP:L-methionine S-adenosyltransferase, EC 2.5.1.6
   H2O + ATP + L-Methionine → PPi + Phosphate + H+ + S-Adenosyl-L-methionine  (cytosol)
   Genes: AP019716_1_432

4. 5-methyltetrahydropteroyltri-L-glutamate:L-selenohomocysteine Se-methyltransferase, EC 2.1.1.14
   5-Methyltetrahydropteroyltri-L-glutamate + Selenohomocysteine ⇌ Tetrahydropteroyltri-L-glutamate + Selenomethionine  (cytosol)
   Genes: AP019716_1_1087 or AP019717_1_288

5. ATP:L-selenomethione S-adenosyltransferase, EC 2.5.1.6
   H2O + ATP + Selenomethionine → PPi + Phosphate + H+ + Se-Adenosylselenomethionine  (cytosol)
   Genes: AP019716_1_432

6. S-ribosylhomocysteine lyase, EC 4.4.1.21
   S-Ribosylhomocysteine ⇌ Homocysteine + 4-5-dihydroxy-2-3-pentanedione  (cytosol)
   Genes: AP019717_1_281

Subsystem: PWY-6151-GS